One subsystem of 824.5 (emmamglass/PATHGENN), a genome-scale metabolic model of Campylobacter gracilis: 6 reactions and 10 genes.
The model file names no subsystems; reactions are grouped by the subsystem or pathway that their identifiers have in BiGG, VMH, KEGG or MetaCyc, so a group may be only a fragment of its pathway.
The model names genes by KEGG entries, such as cgra:CGRAC_0289. These are probably homologs, not this organism's own genes.

- Carbamate + ATP <-> ADP + Carbamoylphosphate in the cytosol. ATP:carbamate phosphotransferase (EC 2.7.2.2), encoded by cgra:CGRAC_0289 or cgra:CGRAC_0358 or haxi:HAALTHF_04080n.
- 6 Cytochrome c3+ + 2 H2O + NH3 <-> Nitrite + 6 Cytochrome c2+ + 7 H+ in the cytosol. ammonia:ferricytochrome-c oxidoreductase (EC 1.7.2.2), encoded by cgra:CGRAC_0829 or hbi:HBZC1_10540.
- Ethylnitronate + O2 + H+ + FMNH2 <-> H2O + FMN + Acetaldehyde + Nitrite in the cytosol. ethylnitronate:oxygen 2-oxidoreductase (nitrite-forming) (EC 1.13.12.16), encoded by cgra:CGRAC_0708.
- Hydroxylamine + NADH + 2 H+ -> H2O + NAD + NH3 in the cytosol. Hydroxylamine Reductase (Nadh) (EC 1.7.1.10, 1.7.99.1), encoded by cgra:CGRAC_2061.
- N2 + 16 H2O + 16 ATP + 8 Reducedferredoxin <-> 16 ADP + 16 Phosphate + 2 NH3 + 6 H+ + 8 Oxidizedferredoxin + H2 in the cytosol. reduced ferredoxin:dinitrogen oxidoreductase (ATP-hydrolysing) (EC 1.18.6.1), encoded by mae:Maeo_0506 or mvu:Metvu_0884.
- R-CN + 2 H2O <-> NH3 + Carboxylic acid in the cytosol. Nitrile aminohydrolase (EC 3.5.5.1, 3.5.5.2, 3.5.5.5), encoded by cgra:CGRAC_0666.

Genes: cgra:CGRAC_0289, cgra:CGRAC_0358, haxi:HAALTHF_04080n, cgra:CGRAC_0829, hbi:HBZC1_10540, cgra:CGRAC_2061, mae:Maeo_0506, mvu:Metvu_0884, cgra:CGRAC_0666, cgra:CGRAC_0708

Subsystem: Nitrogen metabolism